Vitamin B2 metabolism in Escherichia coli EC1864
Subsystem of AGORA2 Escherichia coli EC1864, a genome-scale metabolic model of Escherichia coli EC1864, version 2.01. It holds 15 reactions and 20 genes.

reaction | equation | compartment | EC | gene rule | PMID
3,4-Dihydroxy-2-butanone-4-phosphate synthase | D-ribulose 5-phosphate(2-) -> 3,4-dihydroxy-2-butanone 4-phosphate + Formate + H+ | cytosol | 4.1.99.12 | 1005549.3.3978_6.peg | -
riboflavin synthase | 4-(1-D-Ribitylamino)-5-aminouracil + 3,4-dihydroxy-2-butanone 4-phosphate -> 6,7-Dimethyl-8-(1-D-ribityl)lumazine + 2 H2O + phosphate | cytosol | 2.5.1.9 | 1005549.3.636_8.peg | -
riboflavin synthase | 2 6,7-Dimethyl-8-(1-D-ribityl)lumazine -> 4-(1-D-Ribitylamino)-5-aminouracil + Riboflavin | cytosol | 2.5.1.9 | 1005549.3.2294_10.peg | -
Riboflavin Kinase | ATP + Riboflavin -> ADP + FMN + H+ | cytosol | 2.7.1.26 | 1005549.3.174_19_17.peg | -
Acid Phosphatase (FMN) | FMN + H2O -> phosphate + Riboflavin | cytosol | 3.1.3.2 | WP_000985542.1 or WP_000114286.1 | -
FMN Adenylyltransferase | ATP + FMN + H+ -> FAD + Diphosphate | cytosol | 2.7.7.2 | 1005549.3.174_19_17.peg | -
FMN reductase | FMN + H+ + NADH -> Reduced FMN + NAD+ | cytosol | 1.5.1.29 | WP_001028088.1 or ECEC1864_RS19350 | -
diaminohydroxyphosphoribosylaminopryrimidine deaminase (25drapp) | 2,5-Diamino-6-(ribosylamino)-4-(3H)-pyrimidinone 5-phosphate + H2O + H+ -> 5-Amino-6-(5-phosphoribosylamino)uracil + Ammonium | cytosol | 3.5.4.26 | 1005549.3.635_2_5.peg | -
5-amino-6-(5-phosphoribosylamino)uracil reductase | 5-Amino-6-(5-phosphoribosylamino)uracil + H+ + NADPH -> 5-Amino-6-(5-phosphoribitylamino)uracil + NADP+ | cytosol | 1.1.1.193 | 1005549.3.635_2_5.peg | -
pyrimidine phosphatase | 5-Amino-6-(5-phosphoribitylamino)uracil + H2O -> 4-(1-D-Ribitylamino)-5-aminouracil + phosphate | cytosol | 3.1.3.- | WP_001302045.1 | -
Ferroxidase | 4 Fe2+ + 4 H+ + O2 -> 4 Fe3+ + 2 H2O | cytosol | 1.16.3.1 | ECEC1864_RS19975 | -
GTP cyclohydrolase II | GTP + 3 H2O -> 2,5-Diamino-6-hydroxy-4-(5-phosphoribosylamino)-pyrimidine + Formate + 2 H+ + Diphosphate | cytosol | 3.5.4.25 | 1005549.3.1893.peg | -
diaminohydroxyphosphoribosylaminopyrimidine deaminase | 2,5-Diamino-6-hydroxy-4-(5-phosphoribosylamino)-pyrimidine + H2O + H+ -> 5-Amino-6-(5-phosphoribosylamino)uracil + Ammonium | cytosol | 3.5.4.26 | (ECEC1864_RS22065 and ECEC1864_RS22065) or (ECEC1864_RS07370 or WP_010917852.1) | -
GTP diphosphokinase | ATP + GTP -> AMP + Guanosine 3-diphosphate 5-triphosphate + H+ | cytosol | 2.7.6.5 | ECEC1864_RS07900 or ECEC1864_RS03565 or WP_000226815.1 | -
5-Nucleotidase (dTMP) | H2O + NMN -> phosphate + N-Ribosylnicotinamide | cytosol | 3.1.3.35, 3.1.3.5, 3.1.3.89 | ECEC1864_RS21735 or ECEC1864_RS01330 | -

Genes: WP_000985542.1, WP_000114286.1, 1005549.3.635_2_5.peg, 1005549.3.3978_6.peg, ECEC1864_RS22065, ECEC1864_RS07370, WP_010917852.1, ECEC1864_RS19975, 1005549.3.174_19_17.peg, WP_001028088.1, ECEC1864_RS19350, 1005549.3.1893.peg, ECEC1864_RS07900, ECEC1864_RS03565, WP_000226815.1, ECEC1864_RS21735, ECEC1864_RS01330, WP_001302045.1, 1005549.3.636_8.peg, 1005549.3.2294_10.peg